A KEGG organism pathway
Organism: Blattabacterium sp. (Cryptocercus kyebangensis) (Prokaryotes > Bacteria > Bacteroidota > Blattabacterium)
Derived from the reference map by orthology, which does not show that the pathway is active here.

## Reaction sequence 1
(1) Acetyl-CoA + Oxaloacetate <=> Citrate. Citrate + CoA <=> Acetyl-CoA + H2O + Oxaloacetate (R00351, EC 2.3.3.1). Catalysed by citrate synthase: gltA (DM815_02690).
(2) Citrate => Isocitrate. Citrate <=> cis-Aconitate + H2O (R01325, EC 4.2.1.3). Catalysed by aconitate hydratase A / 2-methylisocitrate dehydratase: DM815_00090. Then: Isocitrate <=> cis-Aconitate + H2O (R01900, EC 4.2.1.3). Catalysed by aconitate hydratase A / 2-methylisocitrate dehydratase: DM815_00090. Alternatively: Citrate <=> Isocitrate (R01324, EC 4.2.1.3). Catalysed by aconitate hydratase A / 2-methylisocitrate dehydratase: DM815_00090.
(3) Isocitrate => 2-Oxoglutarate. Isocitrate + NADP+ <=> Oxalosuccinate + NADPH + H+ (R01899, EC 1.1.1.42). Catalysed by isocitrate dehydrogenase: DM815_01345. Then: Oxalosuccinate <=> 2-Oxoglutarate + CO2 (R00268, EC 1.1.1.42). Catalysed by isocitrate dehydrogenase: DM815_01345. Alternatively: Isocitrate + NADP+ <=> 2-Oxoglutarate + CO2 + NADPH + H+ (R00267, EC 1.1.1.42). Catalysed by isocitrate dehydrogenase: DM815_01345.
(4) 2-Oxoglutarate + Enzyme N6-(lipoyl)lysine => [Dihydrolipoyllysine-residue succinyltransferase] S-succinyldihydrolipoyllysine. 2-Oxoglutarate + Thiamin diphosphate <=> 3-Carboxy-1-hydroxypropyl-ThPP + CO2 (R00621, EC 1.2.4.2). Catalysed by 2-oxoglutarate dehydrogenase E1 component: DM815_02955. Then: 3-Carboxy-1-hydroxypropyl-ThPP + Enzyme N6-(lipoyl)lysine <=> [Dihydrolipoyllysine-residue succinyltransferase] S-succinyldihydrolipoyllysine + Thiamin diphosphate (R03316, EC 1.2.4.2). Catalysed by 2-oxoglutarate dehydrogenase E1 component: DM815_02955. Alternatively: 2-Oxoglutarate + Enzyme N6-(lipoyl)lysine <=> [Dihydrolipoyllysine-residue succinyltransferase] S-succinyldihydrolipoyllysine + CO2 (R01700, EC 1.2.4.2). Catalysed by 2-oxoglutarate dehydrogenase E1 component: DM815_02955.
(5) [Dihydrolipoyllysine-residue succinyltransferase] S-succinyldihydrolipoyllysine => Succinyl-CoA + Enzyme N6-(dihydrolipoyl)lysine. Succinyl-CoA + Enzyme N6-(dihydrolipoyl)lysine <=> CoA + [Dihydrolipoyllysine-residue succinyltransferase] S-succinyldihydrolipoyllysine (R02570, EC 2.3.1.61). Catalysed by 2-oxoglutarate dehydrogenase E2 component (dihydrolipoamide succinyltransferase): DM815_00050, DM815_02950.
(6) Enzyme N6-(dihydrolipoyl)lysine => Enzyme N6-(lipoyl)lysine. Enzyme N6-(dihydrolipoyl)lysine + NAD+ <=> Enzyme N6-(lipoyl)lysine + NADH + H+ (R07618, EC 1.8.1.4). Catalysed by dihydrolipoyl dehydrogenase: lpdA (DM815_00715), lpdA (DM815_01055).
(7) Succinyl-CoA <=> Succinate. ATP + Succinate + CoA <=> ADP + Orthophosphate + Succinyl-CoA (R00405, EC 6.2.1.5). Catalysed by succinyl-CoA synthetase alpha subunit: DM815_00200; succinyl-CoA synthetase beta subunit: DM815_02930.
(8) Succinate <=> Fumarate. Quinone + Succinate <=> Hydroquinone + Fumarate (R02164, EC 1.3.5.1). Catalysed by succinate dehydrogenase flavoprotein subunit: DM815_00740; succinate dehydrogenase iron-sulfur subunit: DM815_00745; succinate dehydrogenase cytochrome b subunit: DM815_00735.
(9) Fumarate <=> (S)-Malate. (S)-Malate <=> Fumarate + H2O (R01082, EC 4.2.1.2). Catalysed by fumarate hydratase, class II: fumC (DM815_02670).
(10) (S)-Malate <=> Oxaloacetate. (S)-Malate + NAD+ <=> Oxaloacetate + NADH + H+ (R00342, EC 1.1.1.37). Catalysed by malate dehydrogenase: mdh (DM815_03060).

## Reaction sequence 2
(1) D-Fructose 6-phosphate + D-Glyceraldehyde 3-phosphate <=> D-Erythrose 4-phosphate + D-Xylulose 5-phosphate (R01067, EC 2.2.1.1). Catalysed by transketolase: DM815_01990, DM815_01995.
(2) D-Erythrose 4-phosphate + D-Fructose 6-phosphate <=> Sedoheptulose 7-phosphate + D-Glyceraldehyde 3-phosphate. Sedoheptulose 7-phosphate + D-Glyceraldehyde 3-phosphate <=> D-Erythrose 4-phosphate + D-Fructose 6-phosphate (R08575, EC 2.2.1.2). Catalysed by transaldolase: fsa (DM815_01050).
(3) Sedoheptulose 7-phosphate + D-Glyceraldehyde 3-phosphate <=> D-Ribose 5-phosphate + D-Xylulose 5-phosphate (R01641, EC 2.2.1.1). Catalysed by transketolase: DM815_01990, DM815_01995.
(4) D-Xylulose 5-phosphate <=> D-Ribulose 5-phosphate. D-Ribulose 5-phosphate <=> D-Xylulose 5-phosphate (R01529, EC 5.1.3.1). Catalysed by ribulose-phosphate 3-epimerase: rpe (DM815_01710).
(5) D-Ribulose 5-phosphate <=> D-Ribose 5-phosphate. D-Ribose 5-phosphate <=> D-Ribulose 5-phosphate (R01056, EC 5.3.1.6). Catalysed by ribose 5-phosphate isomerase B: DM815_01455.

## Reaction sequence 3
(1) Glycine + Lipoylprotein <=> [Protein]-S8-aminomethyldihydrolipoyllysine + CO2 (R03425, EC 1.4.4.2). Catalysed by glycine cleavage system P protein (glycine dehydrogenase): gcvP (DM815_03055).
(2) [Protein]-S8-aminomethyldihydrolipoyllysine + Tetrahydrofolate <=> Dihydrolipoylprotein + 5,10-Methylenetetrahydrofolate + Ammonia (R04125, EC 2.1.2.10). Catalysed by glycine cleavage system T protein (aminomethyltransferase): gcvT (DM815_00920).
(3) Dihydrolipoylprotein => Lipoylprotein. Dihydrolipoylprotein + NAD+ <=> Lipoylprotein + NADH + H+ (R03815, EC 1.8.1.4). Catalysed by dihydrolipoyl dehydrogenase: lpdA.
(4) From the substrate of step 2: Glycine + Tetrahydrofolate => Ammonia + 5,10-Methylenetetrahydrofolate. Glycine + Tetrahydrofolate + NAD+ <=> 5,10-Methylenetetrahydrofolate + Ammonia + CO2 + NADH + H+ (R01221, EC 1.4.1.27). Catalysed by glycine cleavage system P protein (glycine dehydrogenase): gcvP; dihydrolipoyl dehydrogenase: lpdA; glycine cleavage system T protein (aminomethyltransferase): gcvT; glycine cleavage system H protein: gcvH (DM815_02065).

## Reaction sequence 4
(1) L-Serine => O-Acetyl-L-serine. L-Serine + Acetyl-CoA <=> O-Acetyl-L-serine + CoA (R00586, EC 2.3.1.30). Catalysed by serine O-acetyltransferase: DM815_01365.
(2) O-Acetyl-L-serine + Hydrogen sulfide => L-Cysteine. O-Acetyl-L-serine + Hydrogen sulfide <=> L-Cysteine + Acetate (R00897, EC 2.5.1.47). Catalysed by cysteine synthase: cysK (DM815_01370).

## Reaction sequence 5 (genes listed for only part of it)
(1) CO2 + D-Ribulose 1,5-bisphosphate => 3-Phospho-D-glycerate. Reaction R00024. No gene is listed for this step.
(2) 3-Phospho-D-glycerate <=> 3-Phospho-D-glyceroyl phosphate. ATP + 3-Phospho-D-glycerate <=> ADP + 3-Phospho-D-glyceroyl phosphate (R01512, EC 2.7.2.3). Catalysed by phosphoglycerate kinase: pgk (DM815_01450).
(3) 3-Phospho-D-glyceroyl phosphate <=> D-Glyceraldehyde 3-phosphate. D-Glyceraldehyde 3-phosphate + Orthophosphate + NAD+ <=> 3-Phospho-D-glyceroyl phosphate + NADH + H+ (R01061, EC 1.2.1.12). Catalysed by glyceraldehyde 3-phosphate dehydrogenase (phosphorylating): gap (DM815_00215).
(4) D-Glyceraldehyde 3-phosphate <=> Glycerone phosphate (R01015, EC 5.3.1.1). Catalysed by triosephosphate isomerase (TIM): DM815_00495.
(5) D-Glyceraldehyde 3-phosphate + Glycerone phosphate <=> D-Fructose 1,6-bisphosphate. D-Fructose 1,6-bisphosphate <=> Glycerone phosphate + D-Glyceraldehyde 3-phosphate (R01068, EC 4.1.2.13). Catalysed by fructose-bisphosphate aldolase, class II: DM815_02365.
(6) D-Fructose 1,6-bisphosphate => D-Fructose 6-phosphate. D-Fructose 1,6-bisphosphate + H2O <=> D-Fructose 6-phosphate + Orthophosphate (R00762, EC 3.1.3.11). Catalysed by fructose-1,6-bisphosphatase I: DM815_02530.
(7) D-Fructose 6-phosphate + D-Glyceraldehyde 3-phosphate <=> D-Erythrose 4-phosphate + D-Xylulose 5-phosphate. Reaction R01067 (DM815_01990, DM815_01995), as in step 1 of reaction sequence 2.
(8) D-Erythrose 4-phosphate + Glycerone phosphate => Sedoheptulose 1,7-bisphosphate. Sedoheptulose 1,7-bisphosphate <=> Glycerone phosphate + D-Erythrose 4-phosphate (R01829, EC 4.1.2.13). Catalysed by fructose-bisphosphate aldolase, class II: DM815_02365.
(9) From the product of step 7: D-Erythrose 4-phosphate + D-Fructose 6-phosphate <=> Sedoheptulose 7-phosphate + D-Glyceraldehyde 3-phosphate. Reaction R08575 (fsa), as in step 2 of reaction sequence 2.
(10) From the product of step 8: Sedoheptulose 1,7-bisphosphate => Sedoheptulose 7-phosphate. Reaction R01845. No gene is listed for this step.
(11) Sedoheptulose 7-phosphate + D-Glyceraldehyde 3-phosphate <=> D-Ribose 5-phosphate + D-Xylulose 5-phosphate. Reaction R01641 (DM815_01990, DM815_01995), as in step 3 of reaction sequence 2.
(12) D-Ribose 5-phosphate <=> D-Ribulose 5-phosphate. Reaction R01056 (DM815_01455), as in step 5 of reaction sequence 2.
(13) From the product of step 11: D-Xylulose 5-phosphate <=> D-Ribulose 5-phosphate. Reaction R01529 (rpe), as in step 4 of reaction sequence 2.
(14) D-Ribulose 5-phosphate => D-Ribulose 1,5-bisphosphate. Reaction R01523. No gene is listed for this step.

## Reaction sequence 6 (genes listed for only part of it)
(1) alpha-D-Glucose => alpha-D-Glucose 6-phosphate. Reaction R01786 or R02189 or R09085. No gene is listed for this step.
(2) alpha-D-Glucose 6-phosphate <=> D-Fructose 6-phosphate. Reaction R13199. No gene is listed for this step.
(3) D-Fructose 6-phosphate => D-Fructose 1,6-bisphosphate. Reaction R00756 or R05805. No gene is listed for this step.
(4) D-Fructose 1,6-bisphosphate <=> Glycerone phosphate + D-Glyceraldehyde 3-phosphate. Reaction R01068 (DM815_02365), as in step 5 of reaction sequence 5.
(5) Glycerone phosphate <=> D-Glyceraldehyde 3-phosphate. Reaction R01015 (DM815_00495), as in step 4 of reaction sequence 5.
(6) D-Glyceraldehyde 3-phosphate <=> 3-Phospho-D-glyceroyl phosphate. Reaction R01061 (gap), as in step 3 of reaction sequence 5.
(7) 3-Phospho-D-glyceroyl phosphate <=> 3-Phospho-D-glycerate. Reaction R01512 (pgk), as in step 2 of reaction sequence 5.
(8) 3-Phospho-D-glycerate <=> 2-Phospho-D-glycerate. 2-Phospho-D-glycerate <=> 3-Phospho-D-glycerate (R01518, EC 5.4.2.12). Catalysed by 2,3-bisphosphoglycerate-independent phosphoglycerate mutase: DM815_01140.
(9) 2-Phospho-D-glycerate <=> Phosphoenolpyruvate. 2-Phospho-D-glycerate <=> Phosphoenolpyruvate + H2O (R00658, EC 4.2.1.11). Catalysed by enolase 1/2/3: DM815_01305.
(10) Phosphoenolpyruvate => Pyruvate. Reaction R00200. No gene is listed for this step.

## Reaction sequence 7 (genes listed for only part of it)
(1) 3-Phospho-D-glycerate => 3-Phosphonooxypyruvate. 3-Phospho-D-glycerate + NAD+ <=> 3-Phosphonooxypyruvate + NADH + H+ (R01513, EC 1.1.1.95). Catalysed by D-3-phosphoglycerate dehydrogenase / 2-oxoglutarate reductase: DM815_01395.
(2) 3-Phosphonooxypyruvate => O-Phospho-L-serine. O-Phospho-L-serine + 2-Oxoglutarate <=> 3-Phosphonooxypyruvate + L-Glutamate (R04173, EC 2.6.1.52). Catalysed by phosphoserine aminotransferase: DM815_02120.
(3) O-Phospho-L-serine => L-Serine. Reaction R00582. No gene is listed for this step.

## Further reactions
  Acetyl-CoA => Malonyl-CoA. ATP + Acetyl-CoA + HCO3- <=> ADP + Orthophosphate + Malonyl-CoA (R00742, EC 6.4.1.2). Catalysed by acetyl-CoA carboxylase, biotin carboxylase subunit: accC (DM815_02575); acetyl-CoA carboxylase carboxyl transferase subunit alpha: DM815_00750; acetyl-CoA carboxylase carboxyl transferase subunit beta: accD (DM815_02370); acetyl-CoA carboxylase biotin carboxyl carrier protein: accB (DM815_02570).
  10-Formyltetrahydrofolate => 5,10-Methenyltetrahydrofolate. 5,10-Methenyltetrahydrofolate + H2O <=> 10-Formyltetrahydrofolate + H+ (R01655, EC 3.5.4.9). Catalysed by methylenetetrahydrofolate dehydrogenase (NADP+) / methenyltetrahydrofolate cyclohydrolase: DM815_02190.
  5,10-Methenyltetrahydrofolate => 5,10-Methylenetetrahydrofolate. 5,10-Methylenetetrahydrofolate + NADP+ <=> 5,10-Methenyltetrahydrofolate + NADPH (R01220, EC 1.5.1.5). Catalysed by methylenetetrahydrofolate dehydrogenase (NADP+) / methenyltetrahydrofolate cyclohydrolase: DM815_02190.
  5,10-Methylenetetrahydrofolate => 5-Methyltetrahydrofolate. 5-Methyltetrahydrofolate + NAD+ <=> 5,10-Methylenetetrahydrofolate + NADH + H+ (R07168, EC 1.5.1.54). Catalysed by methylenetetrahydrofolate reductase (NADH): metF (DM815_02205).
  Oxaloacetate => Phosphoenolpyruvate. ATP + Oxaloacetate <=> ADP + Phosphoenolpyruvate + CO2 (R00341, EC 4.1.1.49). Catalysed by phosphoenolpyruvate carboxykinase (ATP): pckA (DM815_00360).
  (S)-Malate <=> Pyruvate + CO2. (S)-Malate + NADP+ <=> Pyruvate + CO2 + NADPH + H+ (R00216, EC 1.1.1.40). Catalysed by malate dehydrogenase (oxaloacetate-decarboxylating)(NADP+): DM815_02030.
  D-Ribose 5-phosphate <=> 5-Phospho-alpha-D-ribose 1-diphosphate. ATP + D-Ribose 5-phosphate <=> AMP + 5-Phospho-alpha-D-ribose 1-diphosphate (R01049, EC 2.7.6.1). Catalysed by ribose-phosphate pyrophosphokinase: DM815_02470.
  2-Oxoglutarate <=> L-Glutamate. L-Glutamate + NADP+ + H2O <=> 2-Oxoglutarate + Ammonia + NADPH + H+ (R00248, EC 1.4.1.3). Catalysed by glutamate dehydrogenase (NAD(P)+): DM815_00580.
  (Z)-But-2-ene-1,2,3-tricarboxylate <=> (2S,3R)-3-Hydroxybutane-1,2,3-tricarboxylate. (2S,3R)-3-Hydroxybutane-1,2,3-tricarboxylate <=> (Z)-But-2-ene-1,2,3-tricarboxylate + H2O (R04425, EC 4.2.1.99). Catalysed by aconitate hydratase A / 2-methylisocitrate dehydratase: DM815_00090.
  Pyruvate => Acetyl-CoA. Pyruvate + CoA + NAD+ <=> Acetyl-CoA + CO2 + NADH + H+ (R00209, EC 1.2.1.104). Catalysed by pyruvate dehydrogenase E1 component subunit alpha: pdhA (DM815_00470); pyruvate dehydrogenase E1 component subunit beta: DM815_02210; dihydrolipoyl dehydrogenase: lpdA; pyruvate dehydrogenase E2 component (dihydrolipoyllysine-residue acetyltransferase): DM815_00465.
  2-Oxoglutarate => Succinyl-CoA. 2-Oxoglutarate + CoA + NAD+ <=> Succinyl-CoA + CO2 + NADH + H+ (R08549, EC 1.2.1.105). Catalysed by 2-oxoglutarate dehydrogenase E1 component: DM815_02955; dihydrolipoyl dehydrogenase: lpdA; 2-oxoglutarate dehydrogenase E2 component (dihydrolipoamide succinyltransferase): DM815_00050, DM815_02950.

This pathway is Carbon metabolism - Blattabacterium sp. (Cryptocercus kyebangensis).
KEGG pathway blck01200
Class: Pathway map

Carbon metabolism is the most basic aspect of life. This map presents an overall view of central carbon metabolism, where the number of carbons is shown for each compound denoted by a circle, excluding a cofactor (CoA, CoM, THF, or THMPT) that is replaced by an asterisk. The map contains carbon utilization pathways of glycolysis (map00010), pentose phosphate pathway (map00030), and citrate cycle (map00020), and six known carbon fixation pathways (map00710 and map00720) as well as some pathways of methane metabolism (map00680). The six carbon fixation pathways are: (1) reductive pentose phosphate cycle (Calvin cycle) in plants and cyanobacteria that perform oxygenic photosynthesis, (2) reductive citrate cycle in photosynthetic green sulfur bacteria and some chemolithoautotrophs, (3) 3-hydroxypropionate bi-cycle in photosynthetic green nonsulfur bacteria, two variants of 4-hydroxybutyrate pathways in Crenarchaeota called (4) hydroxypropionate-hydroxybutyrate cycle and (5) dicarboxylate-hydroxybutyrate cycle, and (6) reductive acetyl-CoA pathway in methanogenic bacteria.

## Modules complete in this genome
  Cysteine biosynthesis, serine => cysteine (M00021)
  Citrate cycle, first carbon oxidation, oxaloacetate => 2-oxoglutarate (M00010)
  Citrate cycle, second carbon oxidation, 2-oxoglutarate => oxaloacetate (M00011)
  PRPP biosynthesis, ribose-5P => PRPP (M00005)
  Pentose phosphate pathway, non-oxidative phase, fructose-6P => ribose-5P (M00007)
  Citrate cycle (TCA cycle, Krebs cycle) (M00009)
  Glycine cleavage system (M00621)
  Pyruvate oxidation, pyruvate => acetyl-CoA (M00307)
